One subsystem of AGORA2 Escherichia coli BCE001 MS16, a genome-scale metabolic model of Escherichia coli BCE001 MS16, version 2.01: 1158 reactions (part 2 of 6).

- Adenosylcobalamin [periplasm] + ATP [cytosol] + H2O [cytosol] -> Adenosylcobalamin [cytosol] + ADP [cytosol] + H+ [cytosol] + phosphate [cytosol]. Adenosylcobalamin transport via ABC system, periplasmatic, no gene assigned.
- Adenosylcobalamin [cytosol] -> Adenosylcobalamin [periplasm]. Release of B12 by SIMPle Diffusion, periplasmatic, no gene assigned.
- 2-Oxoglutarate [extracellular space] <-> 2-Oxoglutarate [periplasm]. 2-Oxoglutarate diffusion extracellular to periplasm, no gene assigned.
- 2-Oxoglutarate [periplasm] + H+ [periplasm] <-> 2-Oxoglutarate [cytosol] + H+ [cytosol]. 2-oxoglutarate reversible transport via symport, periplasmatic, no gene assigned.
- L-alanyl-L-aspartate [extracellular space] <-> L-alanyl-L-aspartate [periplasm]. L-alanyl-L-aspartate diffusion extracellular to periplasm, no gene assigned.
- L-alanyl-L-aspartate [periplasm] + ATP [cytosol] + H2O [cytosol] -> ADP [cytosol] + L-alanyl-L-aspartate [cytosol] + H+ [cytosol] + phosphate [cytosol]. L-alanyl-L-aspartate transport via ABC system, periplasmatic, no gene assigned.
- L-alanyl-L-glutamine [extracellular space] <-> L-alanyl-L-glutamine [periplasm]. L-alanyl-L-glutamine diffusion extracellular to periplasm, no gene assigned.
- L-alanyl-L-glutamine [periplasm] + ATP [cytosol] + H2O [cytosol] -> ADP [cytosol] + L-alanyl-L-glutamine [cytosol] + H+ [cytosol] + phosphate [cytosol]. L-alanyl-L-glutamine transport via ABC system, periplasmatic, no gene assigned.
- L-alanyl-L-glutamate [extracellular space] <-> L-alanyl-L-glutamate [periplasm]. L-alanyl-L-glutamate diffusion extracellular to periplasm, no gene assigned.
- L-alanyl-L-glutamate [periplasm] + ATP [cytosol] + H2O [cytosol] -> ADP [cytosol] + L-alanyl-L-glutamate [cytosol] + H+ [cytosol] + phosphate [cytosol]. L-alanyl-L-glutamate transport via ABC system, periplasmatic, no gene assigned.
- L-alanylglycine [extracellular space] <-> L-alanylglycine [periplasm]. L-alanylglycine diffusion extracellular to periplasm, no gene assigned.
- L-alanylglycine [periplasm] + ATP [cytosol] + H2O [cytosol] -> ADP [cytosol] + L-alanylglycine [cytosol] + H+ [cytosol] + phosphate [cytosol]. L-alanylglycine transport via ABC system, periplasmatic, no gene assigned.
- L-alanyl-L-histidine [extracellular space] <-> L-alanyl-L-histidine [periplasm]. L-alanyl-L-histidine diffusion extracellular to periplasm, no gene assigned.
- L-alanyl-L-histidine [periplasm] + ATP [cytosol] + H2O [cytosol] -> ADP [cytosol] + L-alanyl-L-histidine [cytosol] + H+ [cytosol] + phosphate [cytosol]. L-alanyl-L-histidine transport via ABC system, periplasmatic, no gene assigned.
- L-alanyl-L-leucine [extracellular space] <-> L-alanyl-L-leucine [periplasm]. L-alanyl-L-leucine diffusion extracellular to periplasm, no gene assigned.
- L-alanyl-L-leucine [periplasm] + ATP [cytosol] + H2O [cytosol] -> ADP [cytosol] + L-alanyl-L-leucine [cytosol] + H+ [cytosol] + phosphate [cytosol]. L-alanyl-L-leucine transport via ABC system, periplasmatic, no gene assigned.
- L-alanyl-L-threonine [extracellular space] <-> L-alanyl-L-threonine [periplasm]. L-alanyl-L-threonine diffusion extracellular to periplasm, no gene assigned.
- L-alanyl-L-threonine [periplasm] + ATP [cytosol] + H2O [cytosol] -> ADP [cytosol] + L-alanyl-L-threonine [cytosol] + H+ [cytosol] + phosphate [cytosol]. L-alanyl-L-threonine transport via ABC system, periplasmatic, no gene assigned.
- D-alanine [extracellular space] <-> D-alanine [periplasm]. D-alanine diffusion extracellular to periplasm, no gene assigned.
- D-alanine [periplasm] + H+ [periplasm] <-> D-alanine [cytosol] + H+ [cytosol]. D-Alanine Transport via Proton Symport, periplasmatic, no gene assigned.
- L-alanine [extracellular space] <-> L-alanine [periplasm]. L-alanine diffusion extracellular to periplasm, no gene assigned.
- L-alanine [periplasm] <-> L-alanine [cytosol]. Transport of Alanine via Pat4, periplasmatic, no gene assigned.
- L-alanine [periplasm] + H+ [periplasm] -> L-alanine [cytosol] + H+ [cytosol]. L-alanine transport in via proton symport, periplasmatic, no gene assigned.
- Allantoin [extracellular space] <-> Allantoin [periplasm]. Allantoin diffusion extracellular to periplasm, no gene assigned.
- Allantoin [periplasm] + H+ [periplasm] <-> Allantoin [cytosol] + H+ [cytosol]. Allatoin transport in via proton symport, periplasmatic, no gene assigned.
- 4-Hydroxyalprazolam Glucuronide [extracellular space] <-> 4-Hydroxyalprazolam Glucuronide [periplasm]. 4-Hydroxyalprazolam Glucuronide diffusion extracellular to periplasm, no gene assigned.
- 4-Hydroxyalprazolam Glucuronide [periplasm] + H+ [periplasm] -> 4-Hydroxyalprazolam Glucuronide [cytosol] + H+ [cytosol]. Glucuronate transport in via proton symport 4-Hydroxyalprazolam Glucuronide, periplasmatic, no gene assigned.
- 4-Hydroxyalprazolam [cytosol] -> 4-Hydroxyalprazolam [periplasm]. beta-glucuronidase reaction product export 4-Hydroxyalprazolam, periplasmatic, no gene assigned.
- 4-Hydroxyalprazolam [extracellular space] <-> 4-Hydroxyalprazolam [periplasm]. 4-Hydroxyalprazolam diffusion extracellular to periplasm, no gene assigned.
- Alpha-Hydroxyalprazolam Glucuronide [extracellular space] <-> Alpha-Hydroxyalprazolam Glucuronide [periplasm]. Alpha-Hydroxyalprazolam Glucuronide diffusion extracellular to periplasm, no gene assigned.
- Alpha-Hydroxyalprazolam Glucuronide [periplasm] + H+ [periplasm] -> Alpha-Hydroxyalprazolam Glucuronide [cytosol] + H+ [cytosol]. Glucuronate transport in via proton symport Alpha-Hydroxyalprazolam Glucuronide, periplasmatic, no gene assigned.
- Alpha-Hydroxyalprazolam [cytosol] -> Alpha-Hydroxyalprazolam [periplasm]. beta-glucuronidase reaction product export Alpha-Hydroxyalprazolam, periplasmatic, no gene assigned.
- Alpha-Hydroxyalprazolam [extracellular space] <-> Alpha-Hydroxyalprazolam [periplasm]. Alpha-Hydroxyalprazolam diffusion extracellular to periplasm, no gene assigned.
- Desmethylalfentanil Glucuronide (AM14 Glucuronide) [extracellular space] <-> Desmethylalfentanil Glucuronide (AM14 Glucuronide) [periplasm]. Desmethylalfentanil Glucuronide (AM14 Glucuronide) diffusion extracellular to periplasm, no gene assigned.
- Desmethylalfentanil Glucuronide (AM14 Glucuronide) [periplasm] + H+ [periplasm] -> Desmethylalfentanil Glucuronide (AM14 Glucuronide) [cytosol] + H+ [cytosol]. Glucuronate transport in via proton symport Desmethylalfentanil Glucuronide (AM14 Glucuronide), periplasmatic, no gene assigned.
- Desmethylalfentanil (AM14) [cytosol] -> Desmethylalfentanil (AM14) [periplasm]. beta-glucuronidase reaction product export Desmethylalfentanil (AM14), periplasmatic, no gene assigned.
- Desmethylalfentanil (AM14) [extracellular space] <-> Desmethylalfentanil (AM14) [periplasm]. Desmethylalfentanil (AM14) diffusion extracellular to periplasm, no gene assigned.
- AM1c (cyclosporine) [cytosol] -> AM1c (cyclosporine) [periplasm]. beta-glucuronidase reaction product export AM1c (cyclosporine), periplasmatic, no gene assigned.
- AM1c (cyclosporine) [extracellular space] <-> AM1c (cyclosporine) [periplasm]. AM1c (cyclosporine) diffusion extracellular to periplasm, no gene assigned.
- AM1c-glucuronide (cyclosporine) [extracellular space] <-> AM1c-glucuronide (cyclosporine) [periplasm]. AM1c-glucuronide (cyclosporine) diffusion extracellular to periplasm, no gene assigned.
- AM1c-glucuronide (cyclosporine) [periplasm] + H+ [periplasm] -> AM1c-glucuronide (cyclosporine) [cytosol] + H+ [cytosol]. Glucuronate transport in via proton symport AM1c-glucuronide (cyclosporine), periplasmatic, no gene assigned.
- N-(4-Hydroxyphenyl)Propanamide Glucuronide (AM5 Glucuronide) [extracellular space] <-> N-(4-Hydroxyphenyl)Propanamide Glucuronide (AM5 Glucuronide) [periplasm]. N-(4-Hydroxyphenyl)Propanamide Glucuronide (AM5 Glucuronide) diffusion extracellular to periplasm, no gene assigned.
- N-(4-Hydroxyphenyl)Propanamide Glucuronide (AM5 Glucuronide) [periplasm] + H+ [periplasm] -> N-(4-Hydroxyphenyl)Propanamide Glucuronide (AM5 Glucuronide) [cytosol] + H+ [cytosol]. Glucuronate transport in via proton symport N-(4-Hydroxyphenyl)Propanamide Glucuronide (AM5 Glucuronide), periplasmatic, no gene assigned.
- N-(4-Hydroxyphenyl)Propanamide (AM5) [cytosol] -> N-(4-Hydroxyphenyl)Propanamide (AM5) [periplasm]. beta-glucuronidase reaction product export N-(4-Hydroxyphenyl)Propanamide (AM5), periplasmatic, no gene assigned.
- N-(4-Hydroxyphenyl)Propanamide (AM5) [extracellular space] <-> N-(4-Hydroxyphenyl)Propanamide (AM5) [periplasm]. N-(4-Hydroxyphenyl)Propanamide (AM5) diffusion extracellular to periplasm, no gene assigned.
- Desmethylnoralfentanil Glucuronide (AM6 Glucuronide) [extracellular space] <-> Desmethylnoralfentanil Glucuronide (AM6 Glucuronide) [periplasm]. Desmethylnoralfentanil Glucuronide (AM6 Glucuronide) diffusion extracellular to periplasm, no gene assigned.
- Desmethylnoralfentanil Glucuronide (AM6 Glucuronide) [periplasm] + H+ [periplasm] -> Desmethylnoralfentanil Glucuronide (AM6 Glucuronide) [cytosol] + H+ [cytosol]. Glucuronate transport in via proton symport Desmethylnoralfentanil Glucuronide (AM6 Glucuronide), periplasmatic, no gene assigned.
- Desmethylnoralfentanil (AM6) [cytosol] -> Desmethylnoralfentanil (AM6) [periplasm]. beta-glucuronidase reaction product export Desmethylnoralfentanil (AM6), periplasmatic, no gene assigned.
- Desmethylnoralfentanil (AM6) [extracellular space] <-> Desmethylnoralfentanil (AM6) [periplasm]. Desmethylnoralfentanil (AM6) diffusion extracellular to periplasm, no gene assigned.
- Carboxylamiodarone Glucuronide (M19) [extracellular space] <-> Carboxylamiodarone Glucuronide (M19) [periplasm]. Carboxylamiodarone Glucuronide (M19) diffusion extracellular to periplasm, no gene assigned.
- Carboxylamiodarone Glucuronide (M19) [periplasm] + H+ [periplasm] -> Carboxylamiodarone Glucuronide (M19) [cytosol] + H+ [cytosol]. Glucuronate transport in via proton symport Carboxylamiodarone Glucuronide (M19), periplasmatic, no gene assigned.
- Carboxylamiodarone (M12) [cytosol] -> Carboxylamiodarone (M12) [periplasm]. beta-glucuronidase reaction product export Carboxylamiodarone (M12), periplasmatic, no gene assigned.
- Carboxylamiodarone (M12) [extracellular space] <-> Carboxylamiodarone (M12) [periplasm]. Carboxylamiodarone (M12) diffusion extracellular to periplasm, no gene assigned.
- Amiodarone Glucuronide (M16) [extracellular space] <-> Amiodarone Glucuronide (M16) [periplasm]. Amiodarone Glucuronide (M16) diffusion extracellular to periplasm, no gene assigned.
- Amiodarone Glucuronide (M16) [periplasm] + H+ [periplasm] -> Amiodarone Glucuronide (M16) [cytosol] + H+ [cytosol]. Glucuronate transport in via proton symport Amiodarone Glucuronide (M16), periplasmatic, no gene assigned.
- Amiodarone [cytosol] -> Amiodarone [periplasm]. beta-glucuronidase reaction product export Amiodarone, periplasmatic, no gene assigned.
- Amiodarone [extracellular space] <-> Amiodarone [periplasm]. Amiodarone diffusion extracellular to periplasm, no gene assigned.
- Amantadine M6 Glucuronide [extracellular space] <-> Amantadine M6 Glucuronide [periplasm]. Amantadine M6 Glucuronide diffusion extracellular to periplasm, no gene assigned.
- Amantadine M6 Glucuronide [periplasm] + H+ [periplasm] -> Amantadine M6 Glucuronide [cytosol] + H+ [cytosol]. Glucuronate transport in via proton symport Amantadine M6 Glucuronide, periplasmatic, no gene assigned.
- Oxidation Product Of M3 M6 [cytosol] -> Oxidation Product Of M3 M6 [periplasm]. beta-glucuronidase reaction product export Oxidation Product Of M3 M6, periplasmatic, no gene assigned.
- Oxidation Product Of M3 M6 [extracellular space] <-> Oxidation Product Of M3 M6 [periplasm]. Oxidation Product Of M3 M6 diffusion extracellular to periplasm, no gene assigned.
- 4-Aminobenzoylglycine Glucuronide [extracellular space] <-> 4-Aminobenzoylglycine Glucuronide [periplasm]. 4-Aminobenzoylglycine Glucuronide diffusion extracellular to periplasm, no gene assigned.
- 4-Aminobenzoylglycine Glucuronide [periplasm] + H+ [periplasm] -> 4-Aminobenzoylglycine Glucuronide [cytosol] + H+ [cytosol]. Glucuronate transport in via proton symport 4-Aminobenzoylglycine Glucuronide, periplasmatic, no gene assigned.
- 4-Aminobenzoylglycine [cytosol] -> 4-Aminobenzoylglycine [periplasm]. beta-glucuronidase reaction product export 4-Aminobenzoylglycine, periplasmatic, no gene assigned.
- 4-Aminobenzoylglycine [extracellular space] <-> 4-Aminobenzoylglycine [periplasm]. 4-Aminobenzoylglycine diffusion extracellular to periplasm, no gene assigned.
- 7-Amino Nitrozepam [extracellular space] <-> 7-Amino Nitrozepam [periplasm]. 7-Amino Nitrozepam diffusion extracellular to periplasm, no gene assigned.
- L-arabinose [extracellular space] <-> L-arabinose [periplasm]. L-arabinose diffusion extracellular to periplasm, no gene assigned.
- L-arabinose [periplasm] + ATP [cytosol] + H2O [cytosol] -> ADP [cytosol] + L-arabinose [cytosol] + H+ [cytosol] + phosphate [cytosol]. L-arabinose transport via ABC system, periplasmatic (EC 3.6.3.17), no gene assigned.
- L-arabinose [periplasm] + H+ [periplasm] <-> L-arabinose [cytosol] + H+ [cytosol]. L-arabinose transport via proton symport, periplasmatic, no gene assigned.
- Arbutin [extracellular space] <-> Arbutin [periplasm]. Arbutin diffusion extracellular to periplasm, no gene assigned.
- Arbutin [periplasm] + Phosphoenolpyruvate [cytosol] -> Arbutin 6-phosphate [cytosol] + Pyruvate [cytosol]. arbutin transport via PEP:Pyr PTS, periplasmatic, no gene assigned.
- L-arginine [extracellular space] <-> L-arginine [periplasm]. L-arginine diffusion extracellular to periplasm, no gene assigned.
- L-arginine [periplasm] + Ornithine [cytosol] <-> L-arginine [cytosol] + Ornithine [periplasm]. Y+Lat2 Utilized Transport, periplasmatic, no gene assigned.
- ATP [cytosol] + H2O [cytosol] + Ornithine [periplasm] -> ADP [cytosol] + H+ [cytosol] + Ornithine [cytosol] + phosphate [cytosol]. ornithine transport via ABC system, periplasmatic (EC 3.6.3.21), no gene assigned.
- Ornithine [cytosol] + Putrescine [periplasm] <-> Ornithine [periplasm] + Putrescine [cytosol]. putrescine/ornithine antiporter, periplasmatic, no gene assigned.
- Ornithine [extracellular space] <-> Ornithine [periplasm]. Ornithine diffusion extracellular to periplasm, no gene assigned.
- Putrescine [cytosol] -> Putrescine [periplasm]. putrescine excretion (cytosol to extracellular), periplasmatic, no gene assigned.
- ATP [cytosol] + H2O [cytosol] + Putrescine [periplasm] -> ADP [cytosol] + H+ [cytosol] + phosphate [cytosol] + Putrescine [cytosol]. Putrescine-ABC transport, periplasmatic (EC 3.6.3.31), no gene assigned.
- H+ [periplasm] + Putrescine [periplasm] -> H+ [cytosol] + Putrescine [cytosol]. putrescine transport in via proton symport, periplasmatic, no gene assigned.
- Putrescine [extracellular space] <-> Putrescine [periplasm]. Putrescine diffusion extracellular to periplasm, no gene assigned.
- L-asparagine [extracellular space] <-> L-asparagine [periplasm]. L-asparagine diffusion extracellular to periplasm, no gene assigned.
- L-asparagine [periplasm] + H+ [periplasm] <-> L-asparagine [cytosol] + H+ [cytosol]. L-asparagine reversible transport via proton symport, periplasmatic, no gene assigned.
- arsenite [extracellular space] <-> arsenite [periplasm]. arsenite diffusion extracellular to periplasm, no gene assigned.
- arsenite [periplasm] <-> arsenite [cytosol]. arsenite transport via diffusion, periplasmatic, no gene assigned.
- arsenate [extracellular space] <-> arsenate [periplasm]. arsenate diffusion extracellular to periplasm, no gene assigned.
- arsenate [periplasm] <-> arsenate [cytosol]. Arsenate transport via permease, periplasmatic, no gene assigned.
- L-aspartate [extracellular space] <-> L-aspartate [periplasm]. L-aspartate diffusion extracellular to periplasm, no gene assigned.
- L-aspartate [periplasm] + ATP [cytosol] + H2O [cytosol] -> ADP [cytosol] + L-aspartate [cytosol] + H+ [cytosol] + phosphate [cytosol]. L-aspartate transport via ABC system, periplasmatic (EC 3.6.3.21), no gene assigned.
- L-aspartate [periplasm] + 2 H+ [periplasm] -> L-aspartate [cytosol] + 2 H+ [cytosol]. Aspartate transport via proton symport (2 H) irreversible, periplasmatic, no gene assigned.
- L-aspartate [periplasm] + 3 H+ [periplasm] -> L-aspartate [cytosol] + 3 H+ [cytosol]. L-asparate transport via proton symport (3 H), periplasmatic, no gene assigned.
- atorvastatin-acid [cytosol] -> atorvastatin-acid [periplasm]. beta-glucuronidase reaction product export atorvastatin-acid, periplasmatic, no gene assigned.
- atorvastatin-acid [extracellular space] <-> atorvastatin-acid [periplasm]. atorvastatin-acid diffusion extracellular to periplasm, no gene assigned.
- atorvastatin-acyl-glucuronide / G2 [extracellular space] <-> atorvastatin-acyl-glucuronide / G2 [periplasm]. atorvastatin-acyl-glucuronide / G2 diffusion extracellular to periplasm, no gene assigned.
- atorvastatin-acyl-glucuronide / G2 [periplasm] + H+ [periplasm] -> atorvastatin-acyl-glucuronide / G2 [cytosol] + H+ [cytosol]. Glucuronate transport in via proton symport atorvastatin-acyl-glucuronide / G2, periplasmatic, no gene assigned.
- atorvastatin-ether-glucuronide -G1 [extracellular space] <-> atorvastatin-ether-glucuronide -G1 [periplasm]. atorvastatin-ether-glucuronide -G1 diffusion extracellular to periplasm, no gene assigned.
- atorvastatin-ether-glucuronide -G1 [periplasm] + H+ [periplasm] -> atorvastatin-ether-glucuronide -G1 [cytosol] + H+ [cytosol]. Glucuronate transport in via proton symport atorvastatin-ether-glucuronide -G1, periplasmatic, no gene assigned.
- atorvastatin-lactone-ether-glucuronide / G3 [extracellular space] <-> atorvastatin-lactone-ether-glucuronide / G3 [periplasm]. atorvastatin-lactone-ether-glucuronide / G3 diffusion extracellular to periplasm, no gene assigned.
- atorvastatin-lactone-ether-glucuronide / G3 [periplasm] + H+ [periplasm] -> atorvastatin-lactone-ether-glucuronide / G3 [cytosol] + H+ [cytosol]. Glucuronate transport in via proton symport atorvastatin-lactone-ether-glucuronide / G3, periplasmatic, no gene assigned.
- atorvastatin-lactone [cytosol] -> atorvastatin-lactone [periplasm]. beta-glucuronidase reaction product export atorvastatin-lactone, periplasmatic, no gene assigned.
- atorvastatin-lactone [extracellular space] <-> atorvastatin-lactone [periplasm]. atorvastatin-lactone diffusion extracellular to periplasm, no gene assigned.
- Bis-(P-Hydroxy-Phenyl)-Pyridyl-2-Methane Glucuronide [extracellular space] <-> Bis-(P-Hydroxy-Phenyl)-Pyridyl-2-Methane Glucuronide [periplasm]. Bis-(P-Hydroxy-Phenyl)-Pyridyl-2-Methane Glucuronide diffusion extracellular to periplasm, no gene assigned.
- Bis-(P-Hydroxy-Phenyl)-Pyridyl-2-Methane Glucuronide [periplasm] + H+ [periplasm] -> Bis-(P-Hydroxy-Phenyl)-Pyridyl-2-Methane Glucuronide [cytosol] + H+ [cytosol]. Glucuronate transport in via proton symport Bis-(P-Hydroxy-Phenyl)-Pyridyl-2-Methane Glucuronide, periplasmatic, no gene assigned.
- (Bis-(P-Hydroxyphenyl)-Pyridyl-2-Methane [cytosol] -> (Bis-(P-Hydroxyphenyl)-Pyridyl-2-Methane [periplasm]. beta-glucuronidase reaction product export (Bis-(P-Hydroxyphenyl)-Pyridyl-2-Methane, periplasmatic, no gene assigned.
- (Bis-(P-Hydroxyphenyl)-Pyridyl-2-Methane [extracellular space] <-> (Bis-(P-Hydroxyphenyl)-Pyridyl-2-Methane [periplasm]. (Bis-(P-Hydroxyphenyl)-Pyridyl-2-Methane diffusion extracellular to periplasm, no gene assigned.
- BILR 355 [cytosol] -> BILR 355 [periplasm]. beta-glucuronidase reaction product export BILR 355, periplasmatic, no gene assigned.
- BILR 355 [extracellular space] <-> BILR 355 [periplasm]. BILR 355 diffusion extracellular to periplasm, no gene assigned.
- BILR M10 [extracellular space] <-> BILR M10 [periplasm]. BILR M10 diffusion extracellular to periplasm, no gene assigned.
- BILR M10 [periplasm] + H+ [periplasm] -> BILR M10 [cytosol] + H+ [cytosol]. Glucuronate transport in via proton symport BILR M10, periplasmatic, no gene assigned.
- BILR M12 [extracellular space] <-> BILR M12 [periplasm]. BILR M12 diffusion extracellular to periplasm, no gene assigned.
- BILR M12 [periplasm] + H+ [periplasm] -> BILR M12 [cytosol] + H+ [cytosol]. Glucuronate transport in via proton symport BILR M12, periplasmatic, no gene assigned.
- BILR M14 [cytosol] -> BILR M14 [periplasm]. beta-glucuronidase reaction product export BILR M14, periplasmatic, no gene assigned.
- BILR M14 [extracellular space] <-> BILR M14 [periplasm]. BILR M14 diffusion extracellular to periplasm, no gene assigned.
- BILR M15 [extracellular space] <-> BILR M15 [periplasm]. BILR M15 diffusion extracellular to periplasm, no gene assigned.
- BILR M15 [periplasm] + H+ [periplasm] -> BILR M15 [cytosol] + H+ [cytosol]. Glucuronate transport in via proton symport BILR M15, periplasmatic, no gene assigned.
- BILR M16 [extracellular space] <-> BILR M16 [periplasm]. BILR M16 diffusion extracellular to periplasm, no gene assigned.
- BILR M16 [periplasm] + H+ [periplasm] -> BILR M16 [cytosol] + H+ [cytosol]. Glucuronate transport in via proton symport BILR M16, periplasmatic, no gene assigned.
- BILR M7 [cytosol] -> BILR M7 [periplasm]. beta-glucuronidase reaction product export BILR M7, periplasmatic, no gene assigned.
- BILR M7 [extracellular space] <-> BILR M7 [periplasm]. BILR M7 diffusion extracellular to periplasm, no gene assigned.
- Bosentan Glucuronide [extracellular space] <-> Bosentan Glucuronide [periplasm]. Bosentan Glucuronide diffusion extracellular to periplasm, no gene assigned.
- Bosentan Glucuronide [periplasm] + H+ [periplasm] -> Bosentan Glucuronide [cytosol] + H+ [cytosol]. Glucuronate transport in via proton symport Bosentan Glucuronide, periplasmatic, no gene assigned.
- Bosentan [cytosol] -> Bosentan [periplasm]. beta-glucuronidase reaction product export Bosentan, periplasmatic, no gene assigned.
- Bosentan [extracellular space] <-> Bosentan [periplasm]. Bosentan diffusion extracellular to periplasm, no gene assigned.
- Biotin [extracellular space] <-> Biotin [periplasm]. Biotin diffusion extracellular to periplasm, no gene assigned.
- Biotin [periplasm] <-> Biotin [cytosol]. Biotin uptake via permease (reversible), periplasmatic, no gene assigned.
- butanesulfonate [extracellular space] <-> butanesulfonate [periplasm]. butanesulfonate diffusion extracellular to periplasm, no gene assigned.
- ATP [cytosol] + butanesulfonate [periplasm] + H2O [cytosol] -> ADP [cytosol] + butanesulfonate [cytosol] + H+ [cytosol] + phosphate [cytosol]. butanesulfonate transport via ABC system, periplasmatic, no gene assigned.
- Benzamide [periplasm] + H+ [periplasm] <-> Benzamide [cytosol] + H+ [cytosol]. Benzamide transport via proton symport, periplasm, no gene assigned.
- Benzoic Acid Glucuronide [extracellular space] <-> Benzoic Acid Glucuronide [periplasm]. Benzoic Acid Glucuronide diffusion extracellular to periplasm, no gene assigned.
- Benzoic Acid Glucuronide [periplasm] + H+ [periplasm] -> Benzoic Acid Glucuronide [cytosol] + H+ [cytosol]. Glucuronate transport in via proton symport Benzoic Acid Glucuronide, periplasmatic, no gene assigned.
- benzoate [cytosol] -> benzoate [periplasm]. beta-glucuronidase reaction product export Benzoate, periplasmatic, no gene assigned.
- benzoate [extracellular space] <-> benzoate [periplasm]. benzoate diffusion extracellular to periplasm, no gene assigned.
- chenodeoxycholate [extracellular space] <-> chenodeoxycholate [periplasm]. chenodeoxycholate diffusion extracellular to periplasm, no gene assigned.
- chenodeoxycholate [periplasm] + H+ [periplasm] <-> chenodeoxycholate [cytosol] + H+ [cytosol]. Bile acid transport, chenodeoxycholate, periplasmatic, no gene assigned.
- calcium(2+) [extracellular space] <-> calcium(2+) [periplasm]. calcium(2+) diffusion extracellular to periplasm (EC 3.6.3.8), no gene assigned.
- calcium(2+) [periplasm] + H+ [cytosol] -> calcium(2+) [cytosol] + H+ [periplasm]. Calcium transport via proton antiport, irreversible, periplasmatic, no gene assigned.
- S-carboxy ibuprofen glucuronide [extracellular space] <-> S-carboxy ibuprofen glucuronide [periplasm]. S-carboxy ibuprofen glucuronide diffusion extracellular to periplasm, no gene assigned.
- S-carboxy ibuprofen glucuronide [periplasm] + H+ [periplasm] -> S-carboxy ibuprofen glucuronide [cytosol] + H+ [cytosol]. Glucuronate transport in via proton symport (in),S-carboxy ibuprofen glucuronide, periplasmatic, no gene assigned.
- S-carboxy ibuprofen [cytosol] -> S-carboxy ibuprofen [periplasm]. beta-glucuronidase reaction product export,S-carboxy ibuprofen, periplasmatic, no gene assigned.
- S-carboxy ibuprofen [extracellular space] <-> S-carboxy ibuprofen [periplasm]. S-carboxy ibuprofen diffusion extracellular to periplasm, no gene assigned.
- Cob(I)alamin [extracellular space] <-> Cob(I)alamin [periplasm]. Cob(I)alamin diffusion extracellular to periplasm, no gene assigned.
- ATP [cytosol] + Cob(I)alamin [periplasm] + H2O [cytosol] -> ADP [cytosol] + Cob(I)alamin [cytosol] + H+ [cytosol] + phosphate [cytosol]. Cob(1)alamin transport via ABC system, periplasmatic (EC 3.6.3.33), no gene assigned.
- Cob(I)alamin [cytosol] -> Cob(I)alamin [periplasm]. Cobalamin secretion, periplasmatic, no gene assigned.
- Cob(II)alamin [extracellular space] <-> Cob(II)alamin [periplasm]. Cob(II)alamin diffusion extracellular to periplasm, no gene assigned.
- ATP [cytosol] + Cob(II)alamin [periplasm] + H2O [cytosol] -> ADP [cytosol] + Cob(II)alamin [cytosol] + H+ [cytosol] + phosphate [cytosol]. Cob(II)alamin transport via ABC system, periplasmatic, no gene assigned.
- Carbamazepine Glucuronide [extracellular space] <-> Carbamazepine Glucuronide [periplasm]. Carbamazepine Glucuronide diffusion extracellular to periplasm, no gene assigned.
- Carbamazepine Glucuronide [periplasm] + H+ [periplasm] -> Carbamazepine Glucuronide [cytosol] + H+ [cytosol]. Glucuronate transport in via proton symport Carbamazepine Glucuronide, periplasmatic, no gene assigned.
- Carbamazepine [cytosol] -> Carbamazepine [periplasm]. beta-glucuronidase reaction product export Carbamazepine, periplasmatic, no gene assigned.
- Carbamazepine [extracellular space] <-> Carbamazepine [periplasm]. Carbamazepine diffusion extracellular to periplasm, no gene assigned.
- ATP [cytosol] + Cadmium [cytosol] + H2O [cytosol] -> ADP [cytosol] + Cadmium [periplasm] + H+ [cytosol] + phosphate [cytosol]. cadmium transport out via ABC system, periplasmatic, no gene assigned.
- Cadmium [extracellular space] <-> Cadmium [periplasm]. Cadmium diffusion extracellular to periplasm, no gene assigned.
- CD6168 Glucuronide [extracellular space] <-> CD6168 Glucuronide [periplasm]. CD6168 Glucuronide diffusion extracellular to periplasm, no gene assigned.
- CD6168 Glucuronide [periplasm] + H+ [periplasm] -> CD6168 Glucuronide [cytosol] + H+ [cytosol]. Glucuronate transport in via proton symport CD6168 Glucuronide, periplasmatic, no gene assigned.
- CD6168 [cytosol] -> CD6168 [periplasm]. beta-glucuronidase reaction product export CD6168, periplasmatic, no gene assigned.
- CD6168 [extracellular space] <-> CD6168 [periplasm]. CD6168 diffusion extracellular to periplasm, no gene assigned.
- cellobiose [extracellular space] <-> cellobiose [periplasm]. cellobiose diffusion extracellular to periplasm, no gene assigned.
- cellobiose [periplasm] + Phosphoenolpyruvate [cytosol] -> 6-Phospho-beta-D-glucosyl-(1,4)-D-glucose [cytosol] + Pyruvate [cytosol]. cellobiose transport via PEPPyr PTS, periplasmatic, no gene assigned.
- L-cysteinylglycine [extracellular space] <-> L-cysteinylglycine [periplasm]. L-cysteinylglycine diffusion extracellular to periplasm, no gene assigned.
- ATP [cytosol] + L-cysteinylglycine [periplasm] + H2O [cytosol] -> ADP [cytosol] + L-cysteinylglycine [cytosol] + H+ [cytosol] + phosphate [cytosol]. L-cysteinylglycine transport via ABC system, periplasmatic, no gene assigned.
- Chloramphenicol 3-Glucuronide [extracellular space] <-> Chloramphenicol 3-Glucuronide [periplasm]. Chloramphenicol 3-Glucuronide diffusion extracellular to periplasm, no gene assigned.
- Chloramphenicol 3-Glucuronide [periplasm] + H+ [periplasm] -> Chloramphenicol 3-Glucuronide [cytosol] + H+ [cytosol]. Glucuronate transport in via proton symport Chloramphenicol 3-Glucuronide, periplasmatic, no gene assigned.
- Chloramphenicol [cytosol] -> Chloramphenicol [periplasm]. beta-glucuronidase reaction product export Chloramphenicol, periplasmatic, no gene assigned.
- Chloramphenicol [extracellular space] <-> Chloramphenicol [periplasm]. Chloramphenicol diffusion extracellular to periplasm, no gene assigned.
- Cholate [extracellular space] <-> Cholate [periplasm]. Cholate diffusion extracellular to periplasm, no gene assigned.
- Cholate [periplasm] + H+ [periplasm] <-> Cholate [cytosol] + H+ [cytosol]. Bile acid transport, cholate, periplasmatic, no gene assigned.
- Choline [extracellular space] <-> Choline [periplasm]. Choline diffusion extracellular to periplasm, no gene assigned.
- Choline [periplasm] + H+ [periplasm] <-> Choline [cytosol] + H+ [cytosol]. choline transport via proton symport, reversible, periplasmatic, no gene assigned.
- Citrate [extracellular space] <-> Citrate [periplasm]. Citrate diffusion extracellular to periplasm, no gene assigned.
- Citrate [periplasm] + Succinate [cytosol] <-> Citrate [cytosol] + Succinate [periplasm]. Citrate transport via succinate antiport, periplasmatic, no gene assigned.
- 2 H+ [periplasm] + Succinate [periplasm] -> 2 H+ [cytosol] + Succinate [cytosol]. succinate transport via proton symport (2 H), periplasmatic, no gene assigned.
- Succinate [cytosol] <-> Succinate [periplasm]. Succinate transport via diffusion, periplasmatic, no gene assigned.
- 3 H+ [periplasm] + Succinate [periplasm] -> 3 H+ [cytosol] + Succinate [cytosol]. Succintate transport via proton symport (3 H), periplasmatic, no gene assigned.
- Succinate [extracellular space] <-> Succinate [periplasm]. Succinate diffusion extracellular to periplasm, no gene assigned.
- Carboxycelecoxib Glucuronide [extracellular space] <-> Carboxycelecoxib Glucuronide [periplasm]. Carboxycelecoxib Glucuronide diffusion extracellular to periplasm, no gene assigned.
- Carboxycelecoxib Glucuronide [periplasm] + H+ [periplasm] -> Carboxycelecoxib Glucuronide [cytosol] + H+ [cytosol]. Glucuronate transport in via proton symport Carboxycelecoxib Glucuronide, periplasmatic, no gene assigned.
- Carboxycelecoxib [cytosol] -> Carboxycelecoxib [periplasm]. beta-glucuronidase reaction product export Carboxycelecoxib, periplasmatic, no gene assigned.
- Carboxycelecoxib [extracellular space] <-> Carboxycelecoxib [periplasm]. Carboxycelecoxib diffusion extracellular to periplasm, no gene assigned.
- Celecoxib Glucuronide [extracellular space] <-> Celecoxib Glucuronide [periplasm]. Celecoxib Glucuronide diffusion extracellular to periplasm, no gene assigned.
- Celecoxib Glucuronide [periplasm] + H+ [periplasm] -> Celecoxib Glucuronide [cytosol] + H+ [cytosol]. Glucuronate transport in via proton symport Celecoxib Glucuronide, periplasmatic, no gene assigned.
- Celecoxib [cytosol] -> Celecoxib [periplasm]. beta-glucuronidase reaction product export Celecoxib, periplasmatic, no gene assigned.
- Celecoxib [extracellular space] <-> Celecoxib [periplasm]. Celecoxib diffusion extracellular to periplasm, no gene assigned.
- Clopidogrel Carboxylic Acid [cytosol] -> Clopidogrel Carboxylic Acid [periplasm]. beta-glucuronidase reaction product export Clopidogrel Carboxylic Acid, periplasmatic, no gene assigned.
- Clopidogrel Carboxylic Acid [extracellular space] <-> Clopidogrel Carboxylic Acid [periplasm]. Clopidogrel Carboxylic Acid diffusion extracellular to periplasm, no gene assigned.
- Clopidogrel Acyl-Beta-D-Glucuronide [extracellular space] <-> Clopidogrel Acyl-Beta-D-Glucuronide [periplasm]. Clopidogrel Acyl-Beta-D-Glucuronide diffusion extracellular to periplasm, no gene assigned.
- Clopidogrel Acyl-Beta-D-Glucuronide [periplasm] + H+ [periplasm] -> Clopidogrel Acyl-Beta-D-Glucuronide [cytosol] + H+ [cytosol]. Glucuronate transport in via proton symport Clopidogrel Acyl-Beta-D-Glucuronide, periplasmatic, no gene assigned.
- Chloride [extracellular space] <-> Chloride [periplasm]. Chloride diffusion extracellular to periplasm, no gene assigned.
- Chloride [periplasm] <-> Chloride [cytosol]. Major Facilitator(MFS) TCDB:2.A.1.14.6, periplasmatic, no gene assigned.
- CO2 [extracellular space] <-> CO2 [periplasm]. carbon dioxide diffusion extracellular to periplasm, no gene assigned.
- CO2 [periplasm] <-> CO2 [cytosol]. CO2 Transporter via Diffusion, periplasmatic, no gene assigned.
- Co2+ [extracellular space] <-> Co2+ [periplasm]. Co2+ diffusion extracellular to periplasm, no gene assigned.
- Co2+ [cytosol] <-> Co2+ [periplasm]. cobalt transport in/out via permease (no H+), periplasmatic, no gene assigned.
- L-Carnitine [extracellular space] <-> L-Carnitine [periplasm]. L-Carnitine diffusion extracellular to periplasm, no gene assigned.
- L-Carnitine [periplasm] + gamma-butyrobetaine [cytosol] <-> L-Carnitine [cytosol] + gamma-butyrobetaine [periplasm]. Carnitine/butyrobetaine antiporter, periplasmatic, no gene assigned.
- gamma-butyrobetaine [extracellular space] <-> gamma-butyrobetaine [periplasm]. gamma-butyrobetaine diffusion extracellular to periplasm, no gene assigned.
- cerivastatin-M1 [cytosol] -> cerivastatin-M1 [periplasm]. beta-glucuronidase reaction product export cerivastatin-M1, periplasmatic, no gene assigned.
- cerivastatin-M1 [extracellular space] <-> cerivastatin-M1 [periplasm]. cerivastatin-M1 diffusion extracellular to periplasm, no gene assigned.
- cerivastatin-M23 [cytosol] -> cerivastatin-M23 [periplasm]. beta-glucuronidase reaction product export cerivastatin-M23, periplasmatic, no gene assigned.
- cerivastatin-M23 [extracellular space] <-> cerivastatin-M23 [periplasm]. cerivastatin-M23 diffusion extracellular to periplasm, no gene assigned.
- cytosine [extracellular space] <-> cytosine [periplasm]. cytosine diffusion extracellular to periplasm, no gene assigned.
- cytosine [periplasm] + H+ [periplasm] -> cytosine [cytosol] + H+ [cytosol]. cytosine transport in via proton symport, periplasmatic, no gene assigned.

Subsystem: Transport, periplasmatic